ScoHomology (Salb-GEM): Pyruvate metabolism
Organism: Streptomyces albus J1074
6 reactions and 14 genes.
The model file names no subsystems; reactions are grouped by the subsystem or pathway that their identifiers have in BiGG, VMH, KEGG or MetaCyc, so a group may be only a fragment of its pathway.

1. acetate kinase (ACKr), EC 2.7.2.1
   Acetate + ATP ⇌ Acetyl phosphate + ADP  (cytoplasm)
   Genes: AGI87798.1
   Note: Included by getModelFromHomology

2. phosphotransacetylase (PTAr), EC 2.3.1.8
   Acetyl-CoA + Phosphate ⇌ Acetyl phosphate + CoA  (cytoplasm)
   Genes: AGI87797.1
   Note: Included by getModelFromHomology

3. acetyl-CoA synthetase (ACS), EC 6.2.1.1
   Acetate + ATP + CoA ⇌ Acetyl-CoA + AMP + Diphosphate  (cytoplasm)
   Genes: AGI89084.1 or AGI90918.1 or AGI87046.1
   Note: Included by getModelFromHomology

4. alcohol dehydrogenase (ethanol) (ALCD2x), EC 1.1.1.1
   Ethanol + NAD+ ⇌ Acetaldehyde + H+ + NADH  (cytoplasm)
   Genes: AGI91904.1 or AGI87925.1 or AGI89448.1 or AGI91435.1 or AGI91906.1 or AGI92133.1
   Note: Included by getModelFromHomology

5. D-lactate dehydrogenase (LDH_D), EC 1.1.1.28
   D-Lactate + NAD+ ⇌ H+ + NADH + Pyruvate  (cytoplasm)
   Genes: AGI91083.1
   Note: Included by getModelFromHomology

6. oxaloacetate carboxy-lyase (pyruvate-forming) (OAADC), EC 1.1.1.38
   H+ + Oxaloacetate → CO2 + Pyruvate  (cytoplasm)
   Genes: AGI87926.1 or AGI88226.1 or AGI87926.1 or AGI88226.1
   Note: Included by getModelFromHomology

Genes: AGI87798.1, AGI89084.1, AGI90918.1, AGI87046.1, AGI91904.1, AGI87925.1, AGI89448.1, AGI91435.1, AGI91906.1, AGI92133.1, AGI91083.1, AGI87926.1, AGI88226.1, AGI87797.1